One subsystem of Model Exported from COBRA Toolbox (emilpaulitz/PCM), a genome-scale metabolic model of Arabidopsis thaliana: 5 reactions and 6 genes.

1. violaxanthin-neoxanthin isomerase (epoxide-opening), EC 5.3.99.9
   Violaxanthin <-> neoxanthin  (chloroplast)

2. rxn04758, EC 1.14.15.24
   neoxanthin <-> 9'-cis-Neoxanthin  (chloroplast)
   Genes: lcl_NC_062966.1_prot_XP_047958332.1_2366 or lcl_NC_062967.1_prot_XP_047973138.1_5491 or lcl_NC_062967.1_prot_XP_047973807.1_966

3. 9'-cis-Neoxanthin:9-cis-epoxycarotenoid dioxygenase, EC 1.13.11.51
   O2, oxygen + 9'-cis-Neoxanthin <-> Xanthoxin + C25-Allenic-apo-aldehyde  (chloroplast)
   Genes: LOC125192637 or LOC125208296 or LOC125214306

4. Xanthoxin transporter, precursor for ABA production
   Xanthoxin [chloroplast] -> Xanthoxin [cytosol]
   Note: 10.1073/pnas.2502160122

Boundary reactions, chloroplast, leaves the system: C25-Allenic-apo-aldehyde.

Genes: lcl_NC_062966.1_prot_XP_047958332.1_2366, lcl_NC_062967.1_prot_XP_047973138.1_5491, lcl_NC_062967.1_prot_XP_047973807.1_966, LOC125192637, LOC125208296, LOC125214306

Subsystem: ABA precursors